1896986.0 (lanl/friendlyNets): Lysine biosynthesis
Organism: Clostridium sp. CAG:245_30_32
3 reactions and 2 genes.
The model file names no subsystems; reactions are grouped by the subsystem or pathway that their identifiers have in BiGG, VMH, KEGG or MetaCyc, so a group may be only a fragment of its pathway.

1. UDP-N-acetylmuramoyl-L-alanyl-D-glutamate:(L)-meso-2,6-diaminoheptanedioate gamma-ligase (ADP-forming) (rxn02011_c0), EC 6.3.2.13
   meso-2,6-Diaminopimelate + UDP-N-acetylmuramoyl-L-alanyl-D-glutamate + ATP -> ADP + Phosphate + H+ + UDP-N-acetylmuramoyl-L-alanyl-D-gamma-glutamyl-meso-2-6-diaminopimelate  (cytosol)
   Genes: OKZ86760.1

2. UDP-N-acetylmuramoyl-L-alanyl-D-glutamyl-meso-2,6-diaminoheptanedioate:D-alanyl-D-alanine ligase(ADP-forming) (rxn03164_c0), EC 6.3.2.10, 6.3.2.15
   ATP + Ala-Ala + UDP-N-acetylmuramoyl-L-alanyl-D-gamma-glutamyl-meso-2-6-diaminopimelate -> ADP + Phosphate + H+ + UDP-N-acetylmuramoyl-L-alanyl-D-glutamyl-6-carboxy-L-lysyl-D-alanyl- D-alanine  (cytosol)
   Genes: OKZ87213.1

3. rxn03012 (rxn03012_c0), EC 3.5.99.-
   L-2-Amino-6-oxopimelate -> tetrahydrodipicolinate + H2O + H+  (cytosol)